Methionine and cysteine metabolism in Citrobacter freundii GTC 09479
Subsystem of AGORA2 Citrobacter freundii GTC 09479, a genome-scale metabolic model of Citrobacter freundii GTC 09479, version 2.01. It holds 32 reactions and 48 genes.

1. homoserine O-succinyltransferase, EC 2.3.1.46
   L-homoserine + Succinyl-CoA => CoA + O-Succinyl-L-homoserine  (cytosol)
   Genes: 1288347.3.1416.peg

2. O-succinylhomoserine lyase reversible, EC 4.2.99.9
   L-cysteine + O-Succinyl-L-homoserine <=> L-cystathionine + H+ + Succinate  (cytosol)
   Genes: WP_003847854.1 or H262_RS00890

3. cystathionine b-lyase, EC 4.4.1.8
   L-cystathionine + H2O => L-homocysteine + Ammonium + Pyruvate  (cytosol)
   Genes: 1288347.3.2395_18.peg or 1288347.3.3063_18.peg

4. Adenosylhomocysteinase, EC 3.3.1.1
   S-Adenosyl-L-homocysteine + H2O <=> Adenosine + L-homocysteine  (cytosol)
   Genes: WP_003846738.1 or WP_003847431.1

5. Cystathionine Beta-Synthase, EC 4.2.1.22
   L-homocysteine + L-serine => L-cystathionine + H2O  (cytosol)
   Genes: 1288347.3.3897_7.peg or 1288347.3.3906_5.peg or 1288347.3.4212_7.peg

6. homocysteine S-methyltransferase, EC 2.1.1.10
   S-Adenosyl-L-methionine + L-homocysteine => S-Adenosyl-L-homocysteine + H+ + L-methionine  (cytosol)
   Genes: 1288347.3.4305.peg

7. Methyltransferase, EC 2.1.1.-
   5 Methyltetrahydropteroyltri L glutamate + S-Adenosyl-L-homocysteine + H+ <=> S-Adenosyl-L-methionine + Tetrahydropteroyltri L glutamate  (cytosol)
   Genes: WP_003844638.1 or H262_RS15870

8. S-adenosyl-L-methionine:(S)-coclaurine-N-methyltransferase
   S-Adenosyl-L-methionine + (S)-Coclaurine <=> S-Adenosyl-L-homocysteine + H+ + (S)-N-Methylcoclaurine  (cytosol)
   Genes: H262_RS21335 or WP_003843653.1

9. S-adenosylhomocysteine nucleosidase reversible, EC 3.2.2.9
   S-Adenosyl-L-homocysteine + H2O <=> Adenine + S-Ribosyl-L-homocysteine  (cytosol)
   Genes: H262_RS09735 and H262_RS09735

10. S-ribosylhomocysteine cleavage enzyme, EC 4.4.1.21
   S-Ribosyl-L-homocysteine => 4,5-dihydroxy-2,3-pentanedione + L-homocysteine  (cytosol)
   Genes: H262_RS08805 or luxS

11. Homocysteine Methyltransferase, EC 2.1.1.10
   L-homocysteine + S-Methyl-L-methionine => H+ + 2 L-methionine  (cytosol)
   Genes: WP_003847646.1 or H262_RS01510

12. Methionine Adenosyltransferase, EC 2.5.1.6
   ATP + H2O + L-methionine => S-Adenosyl-L-methionine + phosphate + Diphosphate  (cytosol)
   Genes: H262_RS07335

13. S-adenosyl-L-methionine:S-adenosyl-L-methionine 3-amino-3-carboxypropyltransferase
   3 S-Adenosyl-L-methionine <=> 3 5-Methylthioadenosine + 4 H+ + Nicotianamine  (cytosol)
   Genes: H262_RS03475

14. methionine g lyase, EC 4.4.1.11
   H2O + L-methionine => 2-Oxobutanoate + Methanethiol + Ammonium  (cytosol)
   Genes: H262_RS18410

15. O-succinylhomoserine lyase (elimination), reversible, EC 4.2.99.9
   H2O + O-Succinyl-L-homoserine <=> 2-Oxobutanoate + H+ + Ammonium + Succinate  (cytosol)
   Genes: WP_003847854.1 or H262_RS00890

16. L-methionine methanethiol-lyase
   L-methionine <=> 2-Aminobut-2-enoate + Methanethiol  (cytosol)
   Genes: H262_RS18410

17. L-methionine-S-oxide reductase, reversible, EC 1.8.4.13, 1.8.4.14
   L-Methionine Sulfoxide + Reduced thioredoxin <=> H2O + L-methionine + Oxidized thioredoxin  (cytosol)
   Genes: H262_RS13970

18. cysteine synthase (Thiosulfate), EC 2.5.1.47
   O-Acetyl-L-serine + Reduced thioredoxin + thiosulfate(2-) <=> Acetate + L-cysteine + H+ + Sulfite + Oxidized thioredoxin  (cytosol)
   Genes: H262_RS03475

19. Cysteine Desulfhydrase, EC 4.4.1.1
   L-cysteine + H2O => Hydrogen sulfide + Ammonium + Pyruvate  (cytosol)
   Genes: metC or H262_RS10875 or H262_RS07560 or WP_003024509.1

20. cysteine synthase, EC 2.5.1.47
   O-Acetyl-L-serine + Hydrogen sulfide => Acetate + L-cysteine + H+  (cytosol)
   Genes: 1288347.3.3897_7.peg or 1288347.3.3906_5.peg or 1288347.3.4212_7.peg

21. Cysteine Transaminase, EC 2.6.1.1, 2.6.1.3
   2-Oxoglutarate + L-cysteine <=> L-glutamate + 3-mercaptopyruvate  (cytosol)
   Genes: WP_003844621.1

22. 2-keto-4-methylthiobutyrate transamination, EC 2.6.1.5, 2.6.1.57
   2-keto-4-methylthiobutyrate + L-glutamate => 2-Oxoglutarate + L-methionine  (cytosol)
   Genes: H262_RS02735

23. 3-Mercaptopyruvate:Cyanide Sulfurtransferase, EC 2.8.1.2
   3-mercaptopyruvate + Sulfite => Pyruvate + thiosulfate(2-)  (cytosol)
   Genes: H262_RS11570 or WP_003845387.1

24. 3-sulfolactate bisulfite-lyase
   3-Sulfolactate <=> H+ + Pyruvate + Sulfite  (cytosol)
   Genes: H262_RS21900 or gloA or WP_003843946.1 or WP_032939257.1

25. 3-Mercaptolactate:NAD+ Oxidoreductase, EC 1.1.1.27
   3-Mercaptolactate + NAD+ <=> H+ + 3-mercaptopyruvate + NADH  (cytosol)
   Genes: H262_RS16430

26. 3-Mercaptopyruvate Sulfurtransferase, EC 2.8.1.2
   hydrogen cyanide + 3-mercaptopyruvate => H+ + Pyruvate + thiocyanate  (cytosol)
   Genes: H262_RS11570 or WP_003845387.1

27. O-Acetyl-L-homoserine succinate-lyase (adding cysteine), EC 2.5.1.48
   O-Acetyl-L-homoserine + L-cysteine => Acetate + L-cystathionine + H+  (cytosol)
   Genes: 1288347.3.4430.peg

28. Methionine Synthase, EC 2.1.1.13
   5-Methyltetrahydrofolate + L-homocysteine => H+ + L-methionine + 5,6,7,8-Tetrahydrofolate  (cytosol)
   Genes: 1288347.3.1421.peg

29. 5 methyltetrahydropteroyltriglutamate homocysteine S methyltransferase, EC 2.1.1.14
   5 Methyltetrahydropteroyltri L glutamate + L-homocysteine => L-methionine + Tetrahydropteroyltri L glutamate  (cytosol)
   Genes: 1288347.3.1393_18.peg

30. RE3009C
   Phosphoadenosine phosphosulfate + Reduced thioredoxin => 2 H+ + adenosine 3,5-bismonophosphate(4-) + Sulfite + Oxidized thioredoxin  (cytosol)
   Genes: (H262_RS06465 and unknown gene) or WP_003847014.1

31. Serine acetyltransferase (EC 2.3.1.30)
   Acetyl-CoA + L-serine => O-Acetyl-L-serine + CoA  (cytosol)
   Genes: 1288347.3.1282_1.peg or 1288347.3.3605_4.peg

32. L-Serine Ammonia-Lyase Ec:4.3.1.17
   L-serine => Ammonium + Pyruvate  (cytosol)
   Genes: (H262_RS06590 or H262_RS12395 or H262_RS19130 or H262_RS11925) and (H262_RS19130 or H262_RS12395 or H262_RS11925 or H262_RS06590)